One subsystem of 129 (SBRG/bigg_models), a genome-scale metabolic model of an organism or community that the file does not name: 333 reactions and 245 genes (part 2 of 2).

174. Na+/myo-inositol symporter (periplasm)
   Sodium [periplasm] + myo-Inositol [periplasm] -> myo-Inositol [cytosol] + Sodium [cytosol]
   Genes: EcDH1_0024

175. Inosine transport in via proton symport (periplasm)
   Inosine [periplasm] + H+ [periplasm] -> Inosine [cytosol] + H+ [cytosol]
   Genes: EcDH1_0731

176. INSt2rpp
   H+ [periplasm] + Inosine [periplasm] <-> H+ [cytosol] + Inosine [cytosol]
   Genes: EcDH1_1256

177. Isethionate transport via ABC system (periplasm)
   Isethionic acid [periplasm] + ATP [cytosol] + H2O [cytosol] -> Isethionic acid [cytosol] + ADP [cytosol] + H+ [cytosol] + Phosphate [cytosol]
   Genes: (EcDH1_3242 and EcDH1_3241 and EcDH1_3240) or (EcDH1_2707 and EcDH1_2710 and EcDH1_2709)

178. KDO(2)-lipid IV A transport via ABC system (periplasm)
   H2O [cytosol] + KDO(2)-lipid IV(A) [cytosol] + ATP [cytosol] -> Phosphate [cytosol] + KDO(2)-lipid IV(A) [periplasm] + ADP [cytosol] + H+ [cytosol]
   Genes: EcDH1_2729

179. L-LACt2rpp
   H+ [periplasm] + L-Lactate [periplasm] <-> H+ [cytosol] + L-Lactate [cytosol]
   Genes: EcDH1_0102 or EcDH1_0722

180. L-alanyl-D-glutamate transport in via proton symport (periplasm)
   L-alanine-D-glutamate [periplasm] + H+ [periplasm] -> H+ [cytosol] + L-alanine-D-glutamate [cytosol]
   Genes: EcDH1_2006 or EcDH1_0219 or EcDH1_3861 or EcDH1_2927

181. L-alanyl-L-glutamate transport in via proton symport (periplasm)
   H+ [periplasm] + L-alanine-L-glutamate [periplasm] -> L-alanine-L-glutamate [cytosol] + H+ [cytosol]
   Genes: EcDH1_2006 or EcDH1_0219 or EcDH1_3861 or EcDH1_2927

182. L-leucine transport via ABC system (periplasm)
   L-Leucine [periplasm] + ATP [cytosol] + H2O [cytosol] -> Phosphate [cytosol] + L-Leucine [cytosol] + ADP [cytosol] + H+ [cytosol]
   Genes: (EcDH1_0261 and EcDH1_0260 and EcDH1_0258 and EcDH1_0255 and EcDH1_0259) or (EcDH1_0261 and EcDH1_0260 and EcDH1_0258 and EcDH1_0257 and EcDH1_0259)

183. L-leucine reversible transport via proton symport (periplasm)
   H+ [periplasm] + L-Leucine [periplasm] <-> H+ [cytosol] + L-Leucine [cytosol]
   Genes: EcDH1_3208

184. Lipoate transport via proton symport (periplasm)
   Lipoate [periplasm] + H+ [periplasm] -> H+ [cytosol] + Lipoate [cytosol]

185. L-Lyxose transport via proton symport (periplasm)
   L-Lyxose [periplasm] + H+ [periplasm] -> H+ [cytosol] + L-Lyxose [cytosol]
   Genes: EcDH1_4077

186. D-Malate transport via proton symport (2 H) (periplasm)
   2 H+ [periplasm] + D-Malate [periplasm] -> 2 H+ [cytosol] + D-Malate [cytosol]
   Genes: EcDH1_0185

187. Maltohexaose transport via ABC system (periplasm)
   H2O [cytosol] + Maltohexaose [periplasm] + ATP [cytosol] -> Phosphate [cytosol] + Maltohexaose [cytosol] + H+ [cytosol] + ADP [cytosol]
   Genes: EcDH1_3962 and EcDH1_3963 and EcDH1_3964 and EcDH1_3960

188. Maltopentaose transport via ABC system (periplasm)
   H2O [cytosol] + Maltopentaose [periplasm] + ATP [cytosol] -> Phosphate [cytosol] + H+ [cytosol] + ADP [cytosol] + Maltopentaose [cytosol]
   Genes: EcDH1_3962 and EcDH1_3963 and EcDH1_3964 and EcDH1_3960

189. Maltotriose transport via ABC system (periplasm), EC 3.6.3
   H2O [cytosol] + ATP [cytosol] + Maltotriose [periplasm] -> Phosphate [cytosol] + H+ [cytosol] + ADP [cytosol] + Maltotriose [cytosol]
   Genes: EcDH1_3962 and EcDH1_3963 and EcDH1_3964 and EcDH1_3960

190. Maltotetraose transport via ABC system (periplasm), EC 3.6.3
   H2O [cytosol] + Maltotetraose [periplasm] + ATP [cytosol] -> Phosphate [cytosol] + H+ [cytosol] + ADP [cytosol] + Maltotetraose [cytosol]
   Genes: EcDH1_3962 and EcDH1_3963 and EcDH1_3964 and EcDH1_3960

191. Maltose transport via ABC system (periplasm), EC 3.6.3.19
   H2O [cytosol] + Maltose [periplasm] + ATP [cytosol] -> Phosphate [cytosol] + H+ [cytosol] + ADP [cytosol] + Maltose [cytosol]
   Genes: EcDH1_3962 and EcDH1_3963 and EcDH1_3964 and EcDH1_3960

192. Maltose transport via PEP:Pyr PTS (periplasm)
   Phosphoenolpyruvate [cytosol] + Maltose [periplasm] -> Pyruvate [cytosol] + Maltose 6'-phosphate [cytosol]
   Genes: EcDH1_1244 and EcDH1_2021 and EcDH1_1246 and EcDH1_1245

193. Mannose-6-phosphate transport via phosphate antiport (periplasm)
   D-Mannose 6-phosphate [periplasm] + 2 Phosphate [cytosol] -> 2 Phosphate [periplasm] + D-Mannose 6-phosphate [cytosol]
   Genes: EcDH1_0037

194. 2-O-alpha-mannosyl-D-glycerate transport via PEP:Pyr PTS (periplasm)
   2(alpha-D-Mannosyl)-D-glycerate [periplasm] + Phosphoenolpyruvate [cytosol] -> Pyruvate [cytosol] + 2(alpha-D-Mannosyl-6-phosphate)-D-glycerate [cytosol]
   Genes: EcDH1_2905 and EcDH1_1246 and EcDH1_1245

195. D-mannose transport via PEP:Pyr PTS (periplasm)
   D-Mannose [periplasm] + Phosphoenolpyruvate [cytosol] -> Pyruvate [cytosol] + D-Mannose 6-phosphate [cytosol]
   Genes: EcDH1_1826 and EcDH1_1825 and EcDH1_1824 and EcDH1_1246 and EcDH1_1245

196. Methanol reversible transport via diffusion (periplasm)
   Methanol [periplasm] <-> Methanol [cytosol]
   Genes: none (spontaneous)

197. D-methionine transport via ABC system (periplasm)
   H2O [cytosol] + ATP [cytosol] + D-Methionine [periplasm] -> Phosphate [cytosol] + ADP [cytosol] + H+ [cytosol] + D-Methionine [cytosol]
   Genes: EcDH1_3404 and EcDH1_3403 and EcDH1_3405

198. L-methionine S-oxide transport via ABC system (periplasm)
   H2O [cytosol] + ATP [cytosol] + L-Methionine Sulfoxide [periplasm] -> Phosphate [cytosol] + ADP [cytosol] + H+ [cytosol] + L-Methionine Sulfoxide [cytosol]

199. L-methionine R-oxide transport via ABC system (periplasm)
   H2O [cytosol] + L-methionine-R-sulfoxide [periplasm] + ATP [cytosol] -> Phosphate [cytosol] + L-methionine-R-sulfoxide [cytosol] + ADP [cytosol] + H+ [cytosol]

200. L-methionine transport via ABC system (periplasm)
   H2O [cytosol] + ATP [cytosol] + L-Methionine [periplasm] -> Phosphate [cytosol] + ADP [cytosol] + H+ [cytosol] + L-Methionine [cytosol]
   Genes: EcDH1_3404 and EcDH1_3403 and EcDH1_3405

201. S-methylmethionine permease (periplasm)
   H+ [periplasm] + S-Methyl-L-methionine [periplasm] -> H+ [cytosol] + S-Methyl-L-methionine [cytosol]
   Genes: EcDH1_3345

202. Mannitol transport via PEP:Pyr PTS (periplasm)
   Phosphoenolpyruvate [cytosol] + D-Mannitol [periplasm] -> D-Mannitol 1-phosphate [cytosol] + Pyruvate [cytosol]
   Genes: EcDH1_0107 and EcDH1_1246 and EcDH1_1245

203. Manganese (Mn+2) transport in via proton symport (periplasm)
   Mn2+ [periplasm] + H+ [periplasm] -> Mn2+ [cytosol] + H+ [cytosol]
   Genes: EcDH1_1266

204. Methanesulfonate transport via ABC system (periplasm)
   H2O [cytosol] + ATP [cytosol] + methanesulfonate [periplasm] -> Phosphate [cytosol] + ADP [cytosol] + methanesulfonate [cytosol] + H+ [cytosol]
   Genes: EcDH1_2707 and EcDH1_2710 and EcDH1_2709

205. Nicotinic acid uptake (periplasm)
   Nicotinate [periplasm] -> Nicotinate [cytosol]

206. NMN permease (periplasm)
   NMN [periplasm] -> NMN [cytosol]
   Genes: EcDH1_2891

207. NMN transport via NMN glycohydrolase (periplasm), EC 3.2.2.14
   H2O [cytosol] + NMN [periplasm] -> alpha-D-Ribose 5-phosphate [cytosol] + Nicotinamide [cytosol] + H+ [cytosol]

208. Orotate transport via proton symport (2 H) (periplasm)
   2 H+ [periplasm] + Orotate [periplasm] -> 2 H+ [cytosol] + Orotate [cytosol]
   Genes: EcDH1_0185

209. Phosphatidate transport via ABC system (n-C12:0, periplasm)
   H2O [cytosol] + 1,2-didodecanoyl-sn-glycerol 3-phosphate [cytosol] + ATP [cytosol] -> Phosphate [cytosol] + 1,2-didodecanoyl-sn-glycerol 3-phosphate [periplasm] + H+ [cytosol] + ADP [cytosol]
   Genes: EcDH1_2729

210. Phosphatidate transport via ABC system (n-C14:0, periplasm)
   H2O [cytosol] + 1,2-ditetradecanoyl-sn-glycerol 3-phosphate [cytosol] + ATP [cytosol] -> 1,2-ditetradecanoyl-sn-glycerol 3-phosphate [periplasm] + Phosphate [cytosol] + ADP [cytosol] + H+ [cytosol]
   Genes: EcDH1_2729

211. Phosphatidate transport via ABC system (n-C14:1, periplasm)
   H2O [cytosol] + ATP [cytosol] + 1,2-ditetradec-7-enoyl-sn-glycerol 3-phosphate [cytosol] -> Phosphate [cytosol] + 1,2-ditetradec-7-enoyl-sn-glycerol 3-phosphate [periplasm] + ADP [cytosol] + H+ [cytosol]
   Genes: EcDH1_2729

212. Phosphatidate transport via ABC system (n-C16:0, periplasm)
   H2O [cytosol] + 1,2-dihexadecanoyl-sn-glycerol 3-phosphate [cytosol] + ATP [cytosol] -> Phosphate [cytosol] + ADP [cytosol] + 1,2-dihexadecanoyl-sn-glycerol 3-phosphate [periplasm] + H+ [cytosol]
   Genes: EcDH1_2729

213. Phosphatidate transport via ABC system (n-C16:1, periplasm)
   H2O [cytosol] + ATP [cytosol] + 1,2-dihexadec-9-enoyl-sn-glycerol 3-phosphate [cytosol] -> Phosphate [cytosol] + ADP [cytosol] + H+ [cytosol] + 1,2-dihexadec-9-enoyl-sn-glycerol 3-phosphate [periplasm]
   Genes: EcDH1_2729

214. Phosphatidate transport via ABC system (n-C18:0, periplasm)
   H2O [cytosol] + 1,2-dioctadecanoyl-sn-glycerol 3-phosphate [cytosol] + ATP [cytosol] -> Phosphate [cytosol] + ADP [cytosol] + 1,2-dioctadecanoyl-sn-glycerol 3-phosphate [periplasm] + H+ [cytosol]
   Genes: EcDH1_2729

215. Phosphatidate transport via ABC system (n-C18:1, periplasm)
   H2O [cytosol] + ATP [cytosol] + 1,2-dioctadec-11-enoyl-sn-glycerol 3-phosphate [cytosol] -> Phosphate [cytosol] + H+ [cytosol] + 1,2-dioctadec-11-enoyl-sn-glycerol 3-phosphate [periplasm] + ADP [cytosol]
   Genes: EcDH1_2729

216. Phenylacetaldehyde reversible transport via proton symport (periplasm)
   Phenylacetaldehyde [periplasm] + H+ [periplasm] <-> Phenylacetaldehyde [cytosol] + H+ [cytosol]

217. Phosphatidylethanolamine transport via ABC system (n-C12:0, periplasm)
   H2O [cytosol] + phosphatidylethanolamine (didodecanoyl, n-C12:0) [cytosol] + ATP [cytosol] -> Phosphate [cytosol] + H+ [cytosol] + ADP [cytosol] + phosphatidylethanolamine (didodecanoyl, n-C12:0) [periplasm]
   Genes: EcDH1_2729

218. Phosphatidylethanolamine transport via ABC system (n-C14:0, periplasm)
   H2O [cytosol] + phosphatidylethanolamine (ditetradecanoyl, n-C14:0) [cytosol] + ATP [cytosol] -> Phosphate [cytosol] + ADP [cytosol] + H+ [cytosol] + phosphatidylethanolamine (ditetradecanoyl, n-C14:0) [periplasm]
   Genes: EcDH1_2729

219. Phosphatidylethanolamine transport via ABC system (n-C14:1, periplasm)
   H2O [cytosol] + phosphatidylethanolamine (ditetradec-7-enoyl, n-C14:1) [cytosol] + ATP [cytosol] -> Phosphate [cytosol] + phosphatidylethanolamine (ditetradec-7-enoyl, n-C14:1) [periplasm] + H+ [cytosol] + ADP [cytosol]
   Genes: EcDH1_2729

220. Phosphatidylethanolamine transport via ABC system (n-C16:0, periplasm)
   H2O [cytosol] + phosphatidylethanolamine (dihexadecanoyl, n-C16:0) [cytosol] + ATP [cytosol] -> Phosphate [cytosol] + phosphatidylethanolamine (dihexadecanoyl, n-C16:0) [periplasm] + H+ [cytosol] + ADP [cytosol]
   Genes: EcDH1_2729

221. Phosphatidylethanolamine transport via ABC system (n-C16:1, periplasm)
   H2O [cytosol] + phosphatidylethanolamine (dihexadec-9enoyl, n-C16:1) [cytosol] + ATP [cytosol] -> Phosphate [cytosol] + H+ [cytosol] + ADP [cytosol] + phosphatidylethanolamine (dihexadec-9enoyl, n-C16:1) [periplasm]
   Genes: EcDH1_2729

222. Phosphatidylethanolamine transport via ABC system (n-C18:0, periplasm)
   phosphatidylethanolamine (dioctadecanoyl, n-C18:0) [cytosol] + H2O [cytosol] + ATP [cytosol] -> Phosphate [cytosol] + ADP [cytosol] + H+ [cytosol] + phosphatidylethanolamine (dioctadecanoyl, n-C18:0) [periplasm]
   Genes: EcDH1_2729

223. Phosphatidylethanolamine transport via ABC system (n-C18:1, periplasm)
   H2O [cytosol] + ATP [cytosol] + phosphatidylethanolamine (dioctadec-11-enoyl, n-C18:1) [cytosol] -> Phosphate [cytosol] + ADP [cytosol] + H+ [cytosol] + phosphatidylethanolamine (dioctadec-11-enoyl, n-C18:1) [periplasm]
   Genes: EcDH1_2729

224. Phosphatidylglycerol transport via ABC system (n-C12:0, periplasm)
   H2O [cytosol] + ATP [cytosol] + Phosphatidylglycerol (didodecanoyl, n-C12:0) [cytosol] -> Phosphate [cytosol] + Phosphatidylglycerol (didodecanoyl, n-C12:0) [periplasm] + ADP [cytosol] + H+ [cytosol]
   Genes: EcDH1_2729

225. Phosphatidylglycerol transport via ABC system (n-C14:0, periplasm)
   H2O [cytosol] + Phosphatidylglycerol (ditetradecanoyl, n-C14:0) [cytosol] + ATP [cytosol] -> Phosphate [cytosol] + ADP [cytosol] + Phosphatidylglycerol (ditetradecanoyl, n-C14:0) [periplasm] + H+ [cytosol]
   Genes: EcDH1_2729

226. Phosphatidylglycerol transport via ABC system (n-C14:1, periplasm)
   Phosphatidylglycerol (ditetradec-7-enoyl, n-C14:1) [cytosol] + ATP [cytosol] + H2O [cytosol] -> Phosphate [cytosol] + ADP [cytosol] + H+ [cytosol] + Phosphatidylglycerol (ditetradec-7-enoyl, n-C14:1) [periplasm]
   Genes: EcDH1_2729

227. Phosphatidylglycerol transport via ABC system (n-C16:0, periplasm)
   Phosphatidylglycerol (dihexadecanoyl, n-C16:0) [cytosol] + H2O [cytosol] + ATP [cytosol] -> Phosphate [cytosol] + ADP [cytosol] + Phosphatidylglycerol (dihexadecanoyl, n-C16:0) [periplasm] + H+ [cytosol]
   Genes: EcDH1_2729

228. Phosphatidylglycerol transport via ABC system (n-C16:1, periplasm)
   H2O [cytosol] + Phosphatidylglycerol (dihexadec-9-enoyl, n-C16:1) [cytosol] + ATP [cytosol] -> Phosphate [cytosol] + ADP [cytosol] + H+ [cytosol] + Phosphatidylglycerol (dihexadec-9-enoyl, n-C16:1) [periplasm]
   Genes: EcDH1_2729

229. Phosphatidylglycerol transport via ABC system (n-C18:0, periplasm)
   H2O [cytosol] + Phosphatidylglycerol (dioctadecanoyl, n-C18:0) [cytosol] + ATP [cytosol] -> Phosphate [cytosol] + H+ [cytosol] + ADP [cytosol] + Phosphatidylglycerol (dioctadecanoyl, n-C18:0) [periplasm]
   Genes: EcDH1_2729

230. Phosphatidylglycerol transport via ABC system (n-C18:1, periplasm)
   H2O [cytosol] + Phosphatidylglycerol (dioctadec-11-enoyl, n-C18:1) [cytosol] + ATP [cytosol] -> Phosphate [cytosol] + ADP [cytosol] + H+ [cytosol] + Phosphatidylglycerol (dioctadec-11-enoyl, n-C18:1) [periplasm]
   Genes: EcDH1_2729

231. Phosphatidylglycerophosphate transport via ABC system (n-C12:0, periplasm)
   H2O [cytosol] + Phosphatidylglycerophosphate (didodecanoyl, n-C12:0) [cytosol] + ATP [cytosol] -> Phosphate [cytosol] + ADP [cytosol] + Phosphatidylglycerophosphate (didodecanoyl, n-C12:0) [periplasm] + H+ [cytosol]
   Genes: EcDH1_2729

232. Phosphatidylglycerophosphate transport via ABC system (n-C14:0, periplasm)
   H2O [cytosol] + Phosphatidylglycerophosphate (ditetradecanoyl, n-C14:0) [cytosol] + ATP [cytosol] -> Phosphate [cytosol] + Phosphatidylglycerophosphate (ditetradecanoyl, n-C14:0) [periplasm] + H+ [cytosol] + ADP [cytosol]
   Genes: EcDH1_2729

233. Phosphatidylglycerophosphate transport via ABC system (n-C14:1, periplasm)
   ATP [cytosol] + Phosphatidylglycerophosphate (ditetradec-7-enoyl, n-C14:1) [cytosol] + H2O [cytosol] -> Phosphate [cytosol] + ADP [cytosol] + H+ [cytosol] + Phosphatidylglycerophosphate (ditetradec-7-enoyl, n-C14:1) [periplasm]
   Genes: EcDH1_2729

234. Phosphatidylglycerophosphate transport via ABC system (n-C16:0, periplasm)
   Phosphatidylglycerophosphate (dihexadecanoyl, n-C16:0) [cytosol] + ATP [cytosol] + H2O [cytosol] -> Phosphate [cytosol] + ADP [cytosol] + H+ [cytosol] + Phosphatidylglycerophosphate (dihexadecanoyl, n-C16:0) [periplasm]
   Genes: EcDH1_2729

235. Phosphatidylglycerophosphate transport via ABC system (n-C16:1, periplasm)
   H2O [cytosol] + Phosphatidylglycerophosphate (dihexadec-9-enoyl, n-C16:1) [cytosol] + ATP [cytosol] -> Phosphate [cytosol] + ADP [cytosol] + H+ [cytosol] + Phosphatidylglycerophosphate (dihexadec-9-enoyl, n-C16:1) [periplasm]
   Genes: EcDH1_2729

236. Phosphatidylglycerophosphate transport via ABC system (n-C18:0, periplasm)
   H2O [cytosol] + Phosphatidylglycerophosphate (dioctadecanoyl, n-C18:0) [cytosol] + ATP [cytosol] -> Phosphate [cytosol] + H+ [cytosol] + Phosphatidylglycerophosphate (dioctadecanoyl, n-C18:0) [periplasm] + ADP [cytosol]
   Genes: EcDH1_2729

237. Phosphatidylglycerophosphate transport via ABC system (n-C18:1, periplasm)
   H2O [cytosol] + Phosphatidylglycerophosphate (dioctadec-11-enoyl, n-C18:1) [cytosol] + ATP [cytosol] -> Phosphate [cytosol] + Phosphatidylglycerophosphate (dioctadec-11-enoyl, n-C18:1) [periplasm] + H+ [cytosol] + ADP [cytosol]
   Genes: EcDH1_2729

238. Protoheme transport via ABC system (periplasm), EC 3.6.3.41
   Protoheme [cytosol] + H2O [cytosol] + ATP [cytosol] -> H+ [cytosol] + Phosphate [cytosol] + ADP [cytosol] + Protoheme [periplasm]
   Genes: EcDH1_1458 and EcDH1_1459 and EcDH1_1460 and EcDH1_1461 and EcDH1_1462

239. L-phenylalanine reversible transport via proton symport (periplasm)
   L-Phenylalanine [periplasm] + H+ [periplasm] <-> H+ [cytosol] + L-Phenylalanine [cytosol]
   Genes: EcDH1_2175 or EcDH1_3490 or EcDH1_3053

240. Pantothenate sodium symporter (periplasm)
   Sodium [periplasm] + (R)-Pantothenate [periplasm] -> Sodium [cytosol] + (R)-Pantothenate [cytosol]
   Genes: EcDH1_0448

241. Propanal transport via channel (periplasm)
   Propanal [cytosol] <-> Propanal [periplasm]

242. Na+/Propionate symporter (periplasm)
   Propionate (n-C3:0) [periplasm] + Sodium [periplasm] -> Sodium [cytosol] + Propionate (n-C3:0) [cytosol]
   Genes: EcDH1_2627

243. 3-phenylpropionate transport via proton symport, reversible (periplasm)
   H+ [periplasm] + Phenylpropanoate [periplasm] <-> Phenylpropanoate [cytosol] + H+ [cytosol]
   Genes: EcDH1_1132

244. L-Prolinylglycine (Pro-Gly) transport via ABC system (periplasm)
   H2O [cytosol] + L-Prolinylglycine [periplasm] + ATP [cytosol] -> Phosphate [cytosol] + ADP [cytosol] + L-Prolinylglycine [cytosol] + H+ [cytosol]
   Genes: EcDH1_0168 and EcDH1_0169 and EcDH1_0170 and EcDH1_0171 and EcDH1_0172

245. L-proline transport via ABC system (periplasm)
   H2O [cytosol] + L-Proline [periplasm] + ATP [cytosol] -> Phosphate [cytosol] + ADP [cytosol] + H+ [cytosol] + L-Proline [cytosol]
   Genes: EcDH1_1006 and EcDH1_1005 and EcDH1_1004

246. L-proline reversible transport via proton symport (periplasm)
   H+ [periplasm] + L-Proline [periplasm] <-> L-Proline [cytosol] + H+ [cytosol]
   Genes: EcDH1_3881

247. Na+/Proline-L symporter (periplasm)
   Sodium [periplasm] + L-Proline [periplasm] -> L-Proline [cytosol] + Sodium [cytosol]
   Genes: EcDH1_2627

248. Psicoselysine transport via proton symport (periplasm)
   H+ [periplasm] + psicoselysine [periplasm] -> H+ [cytosol] + psicoselysine [cytosol]
   Genes: EcDH1_0342

249. Putrescine transport via ABC system (periplasm), EC 3.6.3.31
   H2O [cytosol] + ATP [cytosol] + Putrescine [periplasm] -> Phosphate [cytosol] + H+ [cytosol] + ADP [cytosol] + Putrescine [cytosol]
   Genes: (EcDH1_2788 and EcDH1_2787 and EcDH1_2786 and EcDH1_2785) or (EcDH1_2521 and EcDH1_2522 and EcDH1_2523 and EcDH1_2524) or (EcDH1_2206 and EcDH1_2205 and EcDH1_2204 and EcDH1_2203)

250. Putrescine/ornithine antiporter (periplasm)
   Ornithine [cytosol] + Putrescine [periplasm] <-> Ornithine [periplasm] + Putrescine [cytosol]
   Genes: EcDH1_2945

251. Arginine/ornithine antiporter (periplasm)
   Ornithine [cytosol] + L-Arginine [periplasm] <-> L-Arginine [cytosol] + Ornithine [periplasm]
   Genes: EcDH1_2038

252. Arginine/agmatine antiport (periplasm)
   Agmatine [cytosol] + L-Arginine [periplasm] <-> Agmatine [periplasm] + L-Arginine [cytosol]
   Genes: EcDH1_3877

253. L-arginine transport out via proton antiport (cytoplasm to periplasm)
   H+ [periplasm] + L-Arginine [cytosol] -> H+ [cytosol] + L-Arginine [periplasm]
   Genes: EcDH1_0770

254. L-arginine transport via ABC system (periplasm), EC 3.6.3.21
   H2O [cytosol] + ATP [cytosol] + L-Arginine [periplasm] -> Phosphate [cytosol] + ADP [cytosol] + L-Arginine [cytosol] + H+ [cytosol]
   Genes: (EcDH1_1346 and EcDH1_1349 and EcDH1_1350 and EcDH1_1348) or (EcDH1_2779 and EcDH1_2782 and EcDH1_2781 and EcDH1_2778 and EcDH1_2780)

255. Ornithine transport via ABC system (periplasm), EC 3.6.3.21
   Ornithine [periplasm] + H2O [cytosol] + ATP [cytosol] -> Phosphate [cytosol] + H+ [cytosol] + ADP [cytosol] + Ornithine [cytosol]
   Genes: EcDH1_1346 and EcDH1_1349 and EcDH1_1350 and EcDH1_1348

256. Putrescine transport in via proton symport
   Putrescine [periplasm] + H+ [periplasm] -> H+ [cytosol] + Putrescine [cytosol]
   Genes: EcDH1_2350 or EcDH1_2945

257. Pyridoxamine import
   Pyridoxamine [periplasm] -> Pyridoxamine [cytosol]

258. Pyridoxine import
   Pyridoxine [periplasm] -> Pyridoxine [cytosol]

259. Pyridoxal import
   Pyridoxal [periplasm] -> Pyridoxal [cytosol]

260. D-ribose transport via ABC system (periplasm), EC 3.6.3.17
   H2O [cytosol] + D-Ribose [periplasm] + ATP [cytosol] -> Phosphate [cytosol] + D-Ribose [cytosol] + H+ [cytosol] + ADP [cytosol]
   Genes: (EcDH1_3763 and EcDH1_3766 and EcDH1_3765 and EcDH1_3764) or (EcDH1_4218 and EcDH1_4216 and EcDH1_4217 and EcDH1_4219) or (EcDH1_3904 and EcDH1_3903 and EcDH1_3905)

261. L-rhamnose transport via proton symport (periplasm)
   H+ [periplasm] + L-Rhamnose [periplasm] -> L-Rhamnose [cytosol] + H+ [cytosol]
   Genes: EcDH1_4077

262. D-sorbitol transport via PEP:Pyr PTS (periplasm)
   Phosphoenolpyruvate [cytosol] + D-Sorbitol [periplasm] -> Pyruvate [cytosol] + D-Sorbitol 6-phosphate [cytosol]
   Genes: EcDH1_1246 and EcDH1_1245 and EcDH1_0987 and EcDH1_0985 and EcDH1_0986

263. L-serine reversible transport via proton symport (periplasm)
   L-Serine [periplasm] + H+ [periplasm] <-> H+ [cytosol] + L-Serine [cytosol]
   Genes: EcDH1_0892 or EcDH1_0587

264. L-serine via sodium symport (periplasm)
   L-Serine [periplasm] + Sodium [periplasm] -> L-Serine [cytosol] + Sodium [cytosol]
   Genes: EcDH1_0612

265. Shikimate transport in via proton symport (periplasm)
   Shikimate [periplasm] + H+ [periplasm] -> Shikimate [cytosol] + H+ [cytosol]
   Genes: EcDH1_1672

266. Sucrose transport via PEP:Pyr  (periplasm)
   Sucrose [periplasm] + Phosphoenolpyruvate [cytosol] -> Pyruvate [cytosol] + Sucrose 6-phosphate [cytosol]
   Genes: EcDH1_1244 and EcDH1_1232 and EcDH1_1246 and EcDH1_1245

267. Sulfoacetate transport via ABC system (periplasm)
   H2O [cytosol] + sulfoacetate [periplasm] + ATP [cytosol] -> Phosphate [cytosol] + H+ [cytosol] + sulfoacetate [cytosol] + ADP [cytosol]
   Genes: EcDH1_2707 and EcDH1_2710 and EcDH1_2709

268. D-tartrate transport via proton symport (3 H) (periplasm)
   D-tartrate [periplasm] + 3 H+ [periplasm] -> 3 H+ [cytosol] + D-tartrate [cytosol]
   Genes: EcDH1_3869

269. Taurine transport via ABC system (periplasm), EC 3.6.3.36
   H2O [cytosol] + Taurine [periplasm] + ATP [cytosol] -> Phosphate [cytosol] + ADP [cytosol] + H+ [cytosol] + Taurine [cytosol]
   Genes: EcDH1_3242 and EcDH1_3241 and EcDH1_3240

270. Thiol:disulfide reductase (DsbC)
   protein disulfide isomerase II (oxidized) [periplasm] + fused thiol:disulfide interchange protein (reduced) [cytosol] -> fused thiol:disulfide interchange protein (oxidized) [cytosol] + protein disulfide isomerase II (reduced) [periplasm]
   Genes: EcDH1_0799 and EcDH1_3856

271. Thiol:disulfide reductase (DsbG)
   fused thiol:disulfide interchange protein (reduced) [cytosol] + periplasmic disulfide isomerase/thiol-disulphide oxidase (oxidized) [periplasm] -> fused thiol:disulfide interchange protein (oxidized) [cytosol] + periplasmic disulfide isomerase/thiol-disulphide oxidase (reduced) [periplasm]
   Genes: EcDH1_3856 and EcDH1_3020

272. Thymidine transport in via proton symport (periplasm)
   H+ [periplasm] + Thymidine [periplasm] -> H+ [cytosol] + Thymidine [cytosol]
   Genes: EcDH1_1265 or EcDH1_0731

273. THMDt2rpp
   Thymidine [periplasm] + H+ [periplasm] <-> Thymidine [cytosol] + H+ [cytosol]
   Genes: EcDH1_1256

274. Thiamine transport via ABC system (periplasm)
   H2O [cytosol] + Thiamin [periplasm] + ATP [cytosol] -> Phosphate [cytosol] + H+ [cytosol] + ADP [cytosol] + Thiamin [cytosol]
   Genes: EcDH1_3531 and EcDH1_3532 and EcDH1_3533

275. Thymine transport out via proton antiport (periplasm)
   Thymine [cytosol] + H+ [periplasm] -> Thymine [periplasm] + H+ [cytosol]

276. Trehalose transport via PEP:Pyr PTS (periplasm), EC 2.7.1.69
   Trehalose [periplasm] + Phosphoenolpyruvate [cytosol] -> alpha,alpha'-Trehalose 6-phosphate [cytosol] + Pyruvate [cytosol]
   Genes: EcDH1_1244 and EcDH1_1246 and EcDH1_1245 and EcDH1_3754

277. L-tryptophan reversible transport via proton symport (periplasm)
   L-Tryptophan [periplasm] + H+ [periplasm] <-> L-Tryptophan [cytosol] + H+ [cytosol]
   Genes: EcDH1_0544 or EcDH1_4258 or EcDH1_2175 or EcDH1_3490

278. L-tyrosine reversible transport via proton symport (periplasm)
   H+ [periplasm] + L-Tyrosine [periplasm] <-> L-Tyrosine [cytosol] + H+ [cytosol]
   Genes: EcDH1_2175 or EcDH1_1736 or EcDH1_3490 or EcDH1_3053

279. Uracil transport in via proton symport (periplasm)
   Uracil [periplasm] + H+ [periplasm] -> Uracil [cytosol] + H+ [cytosol]
   Genes: EcDH1_1172

280. URAt2rpp
   H+ [periplasm] + Uracil [periplasm] <-> H+ [cytosol] + Uracil [cytosol]
   Genes: EcDH1_2636

281. Urea transport via facilitate diffusion (periplasm)
   Urea [periplasm] <-> Urea [cytosol]
   Genes: EcDH1_4058

282. Uridine transport in via proton symport (periplasm)
   H+ [periplasm] + Uridine [periplasm] -> Uridine [cytosol] + H+ [cytosol]
   Genes: EcDH1_1265 or EcDH1_0731

283. URIt2rpp
   H+ [periplasm] + Uridine [periplasm] <-> Uridine [cytosol] + H+ [cytosol]
   Genes: EcDH1_1256

284. L-valine transport via ABC system (periplasm)
   H2O [cytosol] + L-Valine [periplasm] + ATP [cytosol] -> L-Valine [cytosol] + Phosphate [cytosol] + ADP [cytosol] + H+ [cytosol]
   Genes: EcDH1_0261 and EcDH1_0260 and EcDH1_0258 and EcDH1_0255 and EcDH1_0259

285. L-valine reversible transport via proton symport (periplasm)
   H+ [periplasm] + L-Valine [periplasm] <-> L-Valine [cytosol] + H+ [cytosol]
   Genes: EcDH1_3208 or (EcDH1_1001 and EcDH1_1002)

286. Xanthine transport in via proton symport (periplasm)
   Xanthine [periplasm] + H+ [periplasm] -> H+ [cytosol] + Xanthine [cytosol]
   Genes: EcDH1_0051 or EcDH1_0810

287. Xanthine reversible transport (periplasm)
   Xanthine [periplasm] <-> Xanthine [cytosol]

288. Xanthosine transport via proton symport (periplasm)
   H+ [periplasm] + Xanthosine [periplasm] <-> Xanthosine [cytosol] + H+ [cytosol]
   Genes: EcDH1_1256

289. L-xylulose transport in via proton symport (periplasm)
   H+ [periplasm] + L-Xylulose [periplasm] -> H+ [cytosol] + L-Xylulose [cytosol]
   Genes: EcDH1_0133 and EcDH1_0132 and EcDH1_0131

290. D-xylose transport via ABC system (periplasm)
   H2O [cytosol] + D-Xylose [periplasm] + ATP [cytosol] -> Phosphate [cytosol] + H+ [cytosol] + ADP [cytosol] + D-Xylose [cytosol]
   Genes: EcDH1_0144 and EcDH1_0143 and EcDH1_0142

291. D-xylose transport in via proton symport (periplasm)
   H+ [periplasm] + D-Xylose [periplasm] -> H+ [cytosol] + D-Xylose [cytosol]
   Genes: EcDH1_3965

292. 4-hydroxy-L-threonine transport
   H+ [periplasm] + 4-Hydroxy-L-threonine [periplasm] <-> 4-Hydroxy-L-threonine [cytosol] + H+ [cytosol]
   Genes: EcDH1_0587

293. 1-deoxy-d-xyluose transport
   1-deoxy-D-xylulose [periplasm] + H+ [periplasm] -> H+ [cytosol] + 1-deoxy-D-xylulose [cytosol]

294. L-arabinose transport via ABC system (periplasm), EC 3.6.3.17
   H2O [cytosol] + L-Arabinose [periplasm] + ATP [cytosol] -> Phosphate [cytosol] + H+ [cytosol] + ADP [cytosol] + L-Arabinose [cytosol]
   Genes: EcDH1_1742 and EcDH1_1743 and EcDH1_1744

295. L-arabinose transport via proton symport (periplasm)
   H+ [periplasm] + L-Arabinose [periplasm] <-> L-Arabinose [cytosol] + H+ [cytosol]
   Genes: EcDH1_0849

296. L-arabinose transport via proton antiport (periplasm)
   H+ [periplasm] + L-Arabinose [cytosol] -> H+ [cytosol] + L-Arabinose [periplasm]
   Genes: EcDH1_2118

297. Lysine/Cadaverine antiporter (periplasm)
   1,5-Diaminopentane [cytosol] + L-Lysine [periplasm] + H+ [periplasm] -> L-Lysine [cytosol] + H+ [cytosol] + 1,5-Diaminopentane [periplasm]
   Genes: cadB

298. L-lysine transport out via proton antiport (cytoplasm to periplasm)
   L-Lysine [cytosol] + H+ [periplasm] -> H+ [cytosol] + L-Lysine [periplasm]
   Genes: EcDH1_0770

299. L-lysine transport via ABC system (periplasm), EC 3.6.3.21
   H2O [cytosol] + L-Lysine [periplasm] + ATP [cytosol] -> Phosphate [cytosol] + H+ [cytosol] + ADP [cytosol] + L-Lysine [cytosol]
   Genes: EcDH1_1346 and EcDH1_1349 and EcDH1_1350 and EcDH1_1348

300. L-lysine transport in via proton symport (periplasm)
   L-Lysine [periplasm] + H+ [periplasm] -> L-Lysine [cytosol] + H+ [cytosol]
   Genes: EcDH1_1502

301. Citrate transport out via proton antiport (periplasm)
   Citrate [cytosol] + H+ [periplasm] -> Citrate [periplasm] + H+ [cytosol]

302. Citrate transport via succinate antiport (periplasm)
   Citrate [periplasm] + Succinate [cytosol] -> Citrate [cytosol] + Succinate [periplasm]
   Genes: EcDH1_3013

303. Succinate transport via proton symport (2 H) (periplasm)
   Succinate [periplasm] + 2 H+ [periplasm] -> Succinate [cytosol] + 2 H+ [cytosol]
   Genes: EcDH1_0185

304. Succinate:aspartate antiporter (periplasm)
   L-Aspartate [periplasm] + Succinate [cytosol] -> Succinate [periplasm] + L-Aspartate [cytosol]
   Genes: EcDH1_3854 or EcDH1_3869 or EcDH1_3004 Closed in the default model.

305. Succintate transport via proton symport (3 H) (periplasm)
   Succinate [periplasm] + 3 H+ [periplasm] -> Succinate [cytosol] + 3 H+ [cytosol]
   Genes: EcDH1_3869 or EcDH1_3854

306. Succinate transport out via proton antiport (periplasm)
   Succinate [cytosol] + H+ [periplasm] -> H+ [cytosol] + Succinate [periplasm]

307. Tartrate/succinate antiporter (periplasm)
   Succinate [cytosol] + L-tartrate [periplasm] <-> Succinate [periplasm] + L-tartrate [cytosol]
   Genes: EcDH1_0637

308. Succinate:fumarate antiporter (periplasm)
   Succinate [cytosol] + Fumarate [periplasm] -> Succinate [periplasm] + Fumarate [cytosol]
   Genes: EcDH1_3869 or EcDH1_3004 or EcDH1_3854 Closed in the default model.

309. Succinate:malate antiporter (periplasm)
   L-Malate [periplasm] + Succinate [cytosol] -> L-Malate [cytosol] + Succinate [periplasm]
   Genes: EcDH1_3854 or EcDH1_3869 or EcDH1_3004 Closed in the default model.

310. L-malate transport out via proton antiport (periplasm)
   H+ [periplasm] + L-Malate [cytosol] -> L-Malate [periplasm] + H+ [cytosol]

311. Malate transport via proton symport (2 H) (periplasm)
   2 H+ [periplasm] + L-Malate [periplasm] -> 2 H+ [cytosol] + L-Malate [cytosol]
   Genes: EcDH1_0185

312. Malate transport via proton symport (3 H) (periplasm)
   3 H+ [periplasm] + L-Malate [periplasm] -> 3 H+ [cytosol] + L-Malate [cytosol]
   Genes: EcDH1_3869 or EcDH1_3854

313. Succinate:D-tartrate antiporter (periplasm)
   D-tartrate [periplasm] + Succinate [cytosol] -> Succinate [periplasm] + D-tartrate [cytosol]
   Genes: EcDH1_3869 Closed in the default model.

314. D-carnitine transport via ABC system (periplasm)
   H2O [cytosol] + D-Carnitine [periplasm] + ATP [cytosol] -> Phosphate [cytosol] + D-Carnitine [cytosol] + ADP [cytosol] + H+ [cytosol]
   Genes: EcDH1_1006 and EcDH1_1005 and EcDH1_1004

315. D-carnitine outward transport (H+ antiport)
   D-Carnitine [periplasm] + H+ [periplasm] <-> D-Carnitine [cytosol] + H+ [cytosol]
   Genes: EcDH1_3881

316. L-carnitine/D-carnitine antiporter (periplasm)
   D-Carnitine [cytosol] + L-Carnitine [periplasm] -> D-Carnitine [periplasm] + L-Carnitine [cytosol]
   Genes: EcDH1_3559

317. L-cysteine export via ABC system (cytoplasm to periplasm), EC 3.6.3.21
   L-Cysteine [cytosol] + H2O [cytosol] + ATP [cytosol] -> Phosphate [cytosol] + ADP [cytosol] + H+ [cytosol] + L-Cysteine [periplasm]
   Genes: EcDH1_2757 and EcDH1_2756

318. L-cysteine uptake via ABC system (periplasm), EC 3.6.3.21
   H2O [cytosol] + L-Cysteine [periplasm] + ATP [cytosol] -> Phosphate [cytosol] + H+ [cytosol] + ADP [cytosol] + L-Cysteine [cytosol]

319. L-cysteine export via facilitated transport
   L-Cysteine [cytosol] -> L-Cysteine [periplasm]
   Genes: EcDH1_1090 or EcDH1_2113

320. Formate transport via proton symport (uptake only, periplasm)
   H+ [periplasm] + Formate [periplasm] -> Formate [cytosol] + H+ [cytosol]
   Genes: EcDH1_2739 or EcDH1_1177

321. Formate transport via diffusion (cytoplasm to periplasm)
   Formate [cytosol] -> Formate [periplasm]
   Genes: EcDH1_2739 or EcDH1_1177

322. Glutathione export via ABC system (cytoplasm to periplasm)
   H2O [cytosol] + Reduced glutathione [cytosol] + ATP [cytosol] -> Phosphate [cytosol] + H+ [cytosol] + ADP [cytosol] + Reduced glutathione [periplasm]
   Genes: EcDH1_2757 and EcDH1_2756

323. Reduced glutathione via ABC system (periplasm)
   H2O [cytosol] + Reduced glutathione [periplasm] + ATP [cytosol] -> Phosphate [cytosol] + H+ [cytosol] + Reduced glutathione [cytosol] + ADP [cytosol]
   Genes: EcDH1_2813 and EcDH1_2812 and EcDH1_2811 and EcDH1_2810

324. Lactose transport via proton aniport (periplasm)
   Lactose [cytosol] + H+ [periplasm] -> H+ [cytosol] + Lactose [periplasm]
   Genes: EcDH1_1488 or EcDH1_3528 or EcDH1_2118

325. Lactose transport via proton symport (periplasm)
   H+ [periplasm] + Lactose [periplasm] <-> H+ [cytosol] + Lactose [cytosol]
   Genes: EcDH1_3263

326. Melibiose transport in via symport (periplasm)
   Melibiose [periplasm] + H+ [periplasm] -> H+ [cytosol] + Melibiose [cytosol]
   Genes: EcDH1_3872

327. Melibiose transport in via antiport (periplasm)
   H+ [periplasm] + Melibiose [cytosol] -> H+ [cytosol] + Melibiose [periplasm]
   Genes: EcDH1_2118

328. Spermidine transport via ABC system (periplasm), EC 3.6.3.31
   H2O [cytosol] + ATP [cytosol] + Spermidine [periplasm] -> Phosphate [cytosol] + H+ [cytosol] + ADP [cytosol] + Spermidine [cytosol]
   Genes: (EcDH1_2521 and EcDH1_2522 and EcDH1_2523 and EcDH1_2524) or (EcDH1_2206 and EcDH1_2205 and EcDH1_2204 and EcDH1_2203)

329. Spermidine transport out via proton antiport (periplasm)
   H+ [periplasm] + Spermidine [cytosol] -> H+ [cytosol] + Spermidine [periplasm]
   Genes: EcDH1_2044 and EcDH1_2043

330. L-threonine transport via ABC system (periplasm)
   H2O [cytosol] + L-Threonine [periplasm] + ATP [cytosol] -> Phosphate [cytosol] + ADP [cytosol] + H+ [cytosol] + L-Threonine [cytosol]
   Genes: EcDH1_0261 and EcDH1_0260 and EcDH1_0258 and EcDH1_0255 and EcDH1_0259

331. L-threonine efflux transport via proton antiport (periplasm)
   H+ [periplasm] + L-Threonine [cytosol] -> H+ [cytosol] + L-Threonine [periplasm]
   Genes: EcDH1_2829 or EcDH1_4156

332. L-threonine reversible transport via proton symport (periplasm)
   H+ [periplasm] + L-Threonine [periplasm] <-> H+ [cytosol] + L-Threonine [cytosol]
   Genes: EcDH1_0587

333. L-threonine  via sodium symport (periplasm)
   L-Threonine [periplasm] + Sodium [periplasm] -> L-Threonine [cytosol] + Sodium [cytosol]
   Genes: EcDH1_0612

Subsystem: Transport, Inner Membrane